SRR9275142.asm1 (Gibbons-Lab/2021_microbiome_course_data), a genome-scale metabolic model of an organism or community that the file does not name: subsystems with one or two reactions
The model file names no subsystems; reactions are grouped by the subsystem or pathway that their identifiers have in BiGG, VMH, KEGG or MetaCyc, so a group may be only a fragment of its pathway.

Pantothenate and CoA biosynthesis
1. 2-dehydropantoate formaldehyde-lyase (3-methyl-2-oxobutanoate-forming) (2DHPFALDL), EC 2.1.2.11, 4.1.2.12
   2-Dehydropantoate ⇌ 3-Methyl-2-oxobutanoate + Formaldehyde  (cytosol)

Ubiquinone and other terpenoid-quinone biosynthesis
1. 2 succinyl 6 hydroxy 2 4 cyclohexadiene 1 carboxylate synthase (2S6HCCi), EC 2.2.1.9, 2.5.1.64, 4.1.1.71, 4.1.3.-, 4.2.99.20
   2-Oxoglutarate + H+ + Isochorismate ⇌ 2-Succinyl-6-hydroxy-2,4-cyclohexadiene-1-carboxylate + CO2 + Pyruvate  (cytosol)
2. R05611 (OPP)
   All-trans-Heptaprenyl diphosphate + Isopentenyl diphosphate → All-trans-Octaprenyl diphosphate + Diphosphate  (cytosol)

Aromatic Compounds Degradation, B Ketoadipate pathway
1. 3-oxoadipate CoA-transferase (3OADPCOAT), EC 2.8.3.6
   3-Oxoadipate + Succinyl-CoA → 3-Oxoadipyl-CoA + Succinate  (cytosol)

Benzoate degradation
1. 3-oxoadipyl-CoA thiolase (3OXCOAT), EC 2.3.1.16, 2.3.1.174
   CoA + 3-Oxoadipyl-CoA → Acetyl-CoA + Succinyl-CoA  (cytosol)

Urea cycle and metabolism of amino groups
1. 4-Aminobutyraldehyde:NAD+ oxidoreductase (4ABUTD), EC 1.2.1.3
   4-Aminobutanal + H2O + NADP+ ⇌ 4-Aminobutanoate + 2 H+ + NADPH  (cytosol)
   Genes: k141_21_48

Aromatic Acid Breakdown
1. Aldehyde dehydrogenase  4 hydroxyphenylacetaldehyde  NAD (4HALDD), EC 1.2.1.53
   4-Hydroxyphenylacetaldehyde + H2O + NAD+ ⇌ 4-Hydroxyphenylacetate + 2 H+ + NADH  (cytosol)
   Genes: k141_21_48

Aminosugars metabolism
1. Phosphoacetylglucosamine mutase (ACGAMPM), EC 5.4.2.3
   N-Acetyl-D-glucosamine 6-phosphate ⇌ N-Acetyl-D-glucosamine 1-phosphate  (cytosol)
   Genes: k141_32_19

Riboflavin metabolism
1. Acid phosphatase (FMN) (ACP1_FMN), EC 3.1.3.102, 3.1.3.2
   FMN C17H19N4O9P + H2O → Phosphate + Riboflavin C17H20N4O6  (cytosol)
   Genes: k141_23_19
2. Diaminohydroxyphosphoribosylaminopyrimidine deaminase (DHPPDA)
   2 5 Diamino 6 hydroxy 4 5 phosphoribosylamino pyrimidine + H2O + H+ → 5-Amino-6-(5'-phosphoribosylamino)uracil + Ammonium  (cytosol)
   Genes: k141_33_10

Selenoamino acid metabolism
1. O3-Acetyl-L-serine acetate-lyase (adding hydrogen sulfide), cytosol (ACSERL), EC 2.5.1.47
   O-Acetyl-L-serine + Selenide → Acetate + Selenocysteine  (cytosol)
   Genes: k141_21_15
2. Selenocysteine lyase (nadph) (SELCYSLY3)
   NADPH + Selenocysteine → L-Alanine + NADP+ + Selenide  (cytosol)
   Genes: k141_38_43

Alternate Carbon, Butanediol Metabolism
1. Acetoin dehydrogenase (ACTD2)
   R Acetoin + CoA + NAD+ → Acetaldehyde + Acetyl-CoA + H+ + NADH  (cytosol)
   Genes: k141_38_8

Pyruvate Met
1. Acylphosphatase (2) (ACYP_2), EC 3.6.1.7
   Acetyl phosphate + H2O → Acetate + H+ + Phosphate  (cytosol)
   Genes: k141_0_3

Lysine biosynthesis
1. E N-acetyl-L,L-diaminopimelate aminotransferase (ADAPAT), EC 2.6.1.-
   L-Glutamate + N-Acetyl-L-2-amino-6-oxopimelate ⇌ 2-Oxoglutarate + N6-Acetyl-LL-2,6-diaminoheptanedioate  (cytosol)
   Genes: k141_21_110
2. N-acetyl-L,L-diaminopimelate deacetylase (DAPDA), EC 3.5.1.47
   H2O + N6-Acetyl-LL-2,6-diaminoheptanedioate ⇌ LL-2,6-Diaminoheptanedioate + Acetate  (cytosol)
   Genes: k141_17_11

aminophosphonate metabolism
1. 2 aminoethylphosphonate pyruvate transaminase (AEPPYRTA), EC 2.6.1.37
   2-Aminoethylphosphonate + Pyruvate → Phosphonoacetaldehyde + L-Alanine + H+  (cytosol)

Coenzymes and prosthetic groups
1. 4 amino 5 hydroxymethyl 2 methylpyrimidine synthetase (AHMMPS_1)
   5-amino-1-(5-phospho-D-ribosyl)imidazole + H2O → 4-Amino-5-hydroxymethyl-2-methylpyrimidine + Glycolaldehyde + 0.5 O2 + Phosphate  (cytosol)
   Genes: k141_13_12

Amino acid metabolism: Cysteine and Methionine metabolism
1. O-aceytlhomoserine thiol lyase (AHSERL2_1)
   O Acetyl L homoserine + Hydrogen sulfide → Acetate + L-Homocysteine + H+  (cytosol)
   Genes: k141_17_33

IMP Biosynthesis
1. Phosphoribosylaminoimidazole carboxylase (AIRCr), EC 4.1.1.21
   5-amino-1-(5-phospho-D-ribosyl)imidazole + CO2 ⇌ 5-amino-1-(5-phospho-D-ribosyl)imidazole-4-carboxylate + H+  (cytosol)
   Genes: k141_21_42 or k141_21_43 or (k141_21_42 and k141_21_43)

Stickland Reaction
1. Branched-chain-amino-acid transaminase (ILETA2)
   (S)-3-Methyl-2-oxopentanoate + L-Glutamate ⇌ 2-Oxoglutarate + L-Isoleucine  (cytosol)
   Genes: k141_38_26
2. D-alanine transaminase (ALATA_D), EC 2.6.1.21
   2-Oxoglutarate + D-Alanine ⇌ D-Glutamate + Pyruvate  (cytosol)
   Genes: k141_0_142

Glycerolipid metabolism
1. Alcohol dehydrogenase  glycerol  NADP (ALCD19y), EC 1.1.1.2, 1.1.1.21, 1.1.1.372, 1.1.1.72
   D-Glyceraldehyde + H+ + NADPH ⇌ Glycerol + NADP+  (cytosol)
   Genes: k141_0_1 or k141_21_60 or k141_23_26 or k141_34_47 or k141_51_3
2. D-Glyceraldehyde dehydrogenase (GLYALDDr), EC 1.2.1.3
   D-Glyceraldehyde + H2O + NAD+ → (R)-Glycerate + 2 H+ + NADH  (cytosol)
   Genes: k141_21_48

Lysine degradation
1. ALDH_1
   H2O + (S)-Methylmalonate semialdehyde + NAD+ ⇌ 2 H+ + Methylmalonate + NADH  (cytosol)
2. GCDH
   Glutaryl-CoA mitochondria ⇌ Crotonoyl-CoA + CO2 + H+  (cytosol)

Other Amino Acid Metabolism
1. Amidase (AMID4), EC 3.5.1.4
   Acetamide + H2O → Acetate + Ammonium  (cytosol)
   Genes: k141_22_152 or k141_4_25
2. Choline dehydrogenase (CHOLD), EC 1.1.1.1
   Choline + NAD+ → Betaine aldehyde + H+ + NADH  (cytosol)
   Genes: k141_23_26 or k141_34_47

Phenylalanine, tyrosine and tryptophan biosynthesis
1. Anthranilate synthase 2 (ANS2), EC 4.1.3.27
   Chorismate + Ammonium → Anthranilate + H2O + H+ + Pyruvate  (cytosol)
   Genes: k141_18_35 or k141_6_35 or (k141_18_35 and k141_6_35)

beta-Alanine metabolism
1. B alanine pyruvate aminotransferase (APATr), EC 2.6.1.18
   Beta-Alanine + Pyruvate ⇌ L-Alanine + Malonate semialdehyde  (cytosol)
   Genes: k141_18_4

Cofactor and Prosthetic Group Biosynthesis, Pantothenate and CoA Biosynthesis
1. ATP:pantetheine-4'-phosphate adenylyltransferase (APPAT), EC 2.7.7.3
   ATP + H+ + Pantetheine 4'-phosphate → Dephospho-CoA + Diphosphate  (cytosol)
   Genes: k141_22_34

Cell Envelope Biosynthesis, Cellulose Metabolism
1. Beta glucosidase  periplasmic (BGLApp)
   Cellobiose + H2O → 2 D-Glucose  (periplasm)
   Genes: k141_43_48

Carbon metabolism
1. MNXR26399 (COCO2)
   Carbon monoxide + 2 Oxidized ferredoxin + H2O ⇌ CO2 + 2 Reduced ferredoxin + 2 H+  (cytosol)

Alternate Carbon and Nitrogen source, Ectoine Metabolism
1. DABA aminotransferase (DABAAT2)
   L-2,4-Diaminobutanoate + 2-Oxoglutarate + H+ ⇌ L-Aspartate 4-semialdehyde + L-Glutamate  (cytosol)
   Genes: k141_18_4

One carbon pool by folate
1. Dihydrofolate reductase (NAD+) (DHFR2i), EC 1.5.1.3
   7,8-Dihydrofolate + H+ + NADH → NAD+ + 5,6,7,8-Tetrahydrofolate  (cytosol)
   Genes: k141_23_17
2. Glycine cleavage complex (GCCb), EC 2.1.2.10
   S Aminomethyldihydrolipoylprotein CH6NS2X + 5,6,7,8-Tetrahydrofolate → Dihydrolipolprotein H2S2X + 5,10-Methylenetetrahydrofolate + Ammonium  (cytosol)

Pyrimidine catabolism
1. Dihydropyrimidinase (5,6-dihydrouracil) (DHPM1), EC 3.5.2.2
   5,6-dihydrouracil + H2O → N-Carbamoyl-beta-alanine + H+  (cytosol)
2. Dihydrouracil dehydrogenase (NADP) (DURAD), EC 1.3.1.2
   5,6-dihydrouracil + NADP+ ⇌ H+ + NADPH + Uracil  (cytosol)
   Genes: k141_36_10 or (k141_36_10 and k141_38_206)

Alternate Carbon, Ascorbate and Aldarate Metabolism
1. 2 5 diketo D gluconate reductase (DKGLCNR3)
   2,5-diketo-D-gluconate + H+ + NADPH → 2-Dehydro-D-gluconate + NADP+  (cytosol)
   Genes: k141_0_1
2. Glucoronate dehydrogenase (GLCURDH)
   D-Glucuronate + H2O + NAD+ ⇌ D-Glucarate + 2 H+ + NADH  (cytosol)

Alternate Carbon and Nitrogen source, D Amino acids Metabolism
1. Methionine racemase (DLMETR)
   L-Methionine ⇌ D-Methionine  (cytosol)

Methionine Salvage
1. Enolase-phosphatase E1 (ENOPH), EC 3.1.3.77
   2,3-diketo-5-methylthio-1-phosphopentane + H2O → 1,2-Dihydroxy-5-(methylthio)pent-1-en-3-one + Phosphate  (cytosol)

Membrane bioenergetics
1. FMN reductase  NADPH dependent (FMNRy)
   FMN C17H19N4O9P + H+ + NADPH → Flavin mononucleotide reduced C17H21N4O9P + NADP+  (cytosol)

Cholesterol metabolism
1. Farnesyltranstransferase (FRTT), EC 2.5.1.29
   Farnesyl diphosphate + Isopentenyl diphosphate → Geranylgeranyl diphosphate + Diphosphate  (cytosol)
   Genes: k141_0_137 or k141_39_112
2. Hydroxymethylglutaryl CoA synthase (HMGCOAS), EC 2.3.3.10
   Acetoacetyl-CoA + Acetyl-CoA + H2O → CoA + H+ + Hydroxymethylglutaryl CoA  (cytosol)

Energy Production and Conversion
1. Glyceraldehyde-3-phosphate dehydrogenase (GAPD_1)
   Glyceraldehyde 3-phosphate + NAD+ + Phosphate → 3-Phospho-D-glyceroyl phosphate + NADH + H+  (cytosol)
   Genes: k141_0_74

Glucan Metabolism
1. Glucan hydrolysis by beta-1,4- and beta-1,3 glucosidase (GLS)
   Beta-1,3/1,4-glucan (Barley, n=4, Glc beta1->3,4 Glc) + 3 H2O → 4 D-Glucose  (cytosol)
   Genes: k141_43_37 or k141_43_48
2. Glucan hydrolysis by beta-1,4- and beta-1,3 glucosidase (GLS2)
   Beta-1,3/1,4-glucan (Barley, n=6, Glc beta1->3,4 Glc) + 5 H2O → 6 D-Glucose  (cytosol)
   Genes: k141_43_37 or k141_43_48

Glutathione metabolism
1. Glutathione peridoxase (GTHPi), EC 1.11.1.9
   2 Reduced glutathione + Hydrogen peroxide → Oxidized glutathione + 2 H2O  (cytosol)
   Genes: k141_18_12

Hydrogen production
1. Bidirectional [NiFe] Hydrogenase (H2ASE_syn), EC 1.12.1.3, 1.12.1.5
   H+ + NADPH ⇌ Hydrogen + NADP+  (cytosol)

Lipids
1. 3 hydroxyacyl CoA dehydrogenase (HACOADr)
   3-Hydroxy-2-methylpropanoate + NAD+ → H+ + S Methylmalonate semialdehyde + NADH  (cytosol)
2. B-ketoacyl synthetase (n-C14:0) (KAS2), EC 2.3.1.41
   Acetyl-CoA + 17 H+ + 6 Malonyl CoA + 12 NADPH → 6 CO2 + 7 CoA + 5 H2O + 12 NADP+ + Tetradecanoate (n-C14:0)  (cytosol)
   Genes: k141_38_169

Phenylacetyl-CoA pathway
1. 3-hydroxyadipyl-CoA dehydrogenase (HADPCOADH)
   (3S)-3-Hydroxyadipyl-CoA → Hydrogen + 3-Oxoadipyl-CoA  (cytosol)
   Genes: k141_39_73

Sulfite metabolism
1. 3-Mercaptopyruvate:Cyanide Sulfurtransferase (HMR_6515)
   Mercaptopyruvate + Sulfite → Pyruvate + Thiosulfate  (cytosol)

Aromatic Compounds Degradation, Toluene Pathway
1. 4-hydroxy-2-oxopentanoate aldolase(p-xylene) (HOPNTAL2), EC 4.1.2.n4, 4.1.3.39, 4.1.3.43
   4-Hydroxy-2-oxohexanoic acid → Propanal + Pyruvate  (cytosol)

Citrate cycle (TCA cycle)
1. Isocitrate dehydrogenase (NAD) (ICDHx), EC 1.1.1.286, 1.1.1.41
   Isocitrate + NAD+ ⇌ 2-Oxoglutarate + CO2 + NADH  (cytosol)
   Genes: k141_10_21

Fatty acid elongation
1. B-ketoacyl synthetase (palmitate, n-C16:0) (KAS8), EC 2.3.1.41, 2.3.1.85
   Acetyl-CoA + 20 H+ + 7 Malonyl CoA + 14 NADPH → 7 CO2 + 8 CoA + 6 H2O + Hexadecanoate (n-C16:0) + 14 NADP+  (cytosol)
   Genes: k141_38_169

L-alpha-aminoadipic acid (L-AAA) biosynthesis
1. R00457 (LAT)
   2-Oxoglutarate + L-Lysine ⇌ L 2 Aminoadipate 6 semialdehyde + L-Glutamate  (cytosol)

Laminarine Metabolism
1. Laminaribiase (LMN2)
   H2O + Laminaribiose → 2 D-Glucose  (cytosol)
   Genes: k141_43_37 or k141_43_48

Alternate Carbon
1. Manose epimerase (MANE)
   D-Mannose ⇌ D-Glucose  (cytosol)
   Genes: k141_0_46

Terpenoid backbone biosynthesis
1. MECDPDH4E
   2-C-methyl-D-erythritol 2,4-cyclodiphosphate + Reduced ferredoxin + H+ ⇌ Oxidized ferredoxin + 1-hydroxy-2-methyl-2-(E)-butenyl 4-diphosphate + H2O  (cytosol)
   Genes: k141_39_109
2. 2C-methyl-D-erythritol 2,4 cyclodiphosphate dehydratase (MECDPDH_syn)
   2-C-methyl-D-erythritol 2,4-cyclodiphosphate + NADPH → 1-hydroxy-2-methyl-2-(E)-butenyl 4-diphosphate + H2O + NADP+  (cytosol)
   Genes: k141_39_109

Inositol phosphate metabolism
1. 1D-myo-inositol-3-phosphate lyase (isomerizing) (MI3PS), EC 5.5.1.4
   D-Glucose 6-phosphate ⇌ 1D-myo-Inositol 3-phosphate  (cytosol)
2. 1D-myo-Inositol 3-phosphate phosphohydrolase (MI3PP), EC 3.1.3.25
   H2O + 1D-myo-Inositol 3-phosphate → Myo-Inositol + Phosphate  (cytosol)
   Genes: k141_43_7

Propanoate metabolism
1. (S)-Methylmalonate semialdehyde:NAD+ oxidoreductase (CoA-propanoylating) (MMTSAO), EC 1.2.1.27
   CoA + (S)-Methylmalonate semialdehyde + NAD+ → CO2 + NADH + Propanoyl-CoA  (cytosol)
2. Propionyl-CoA carboxylase (PPCOAC), EC 6.4.1.3
   ATP + Bicarbonate + Propanoyl-CoA → ADP + H+ + (S)-Methylmalonyl-CoA + Phosphate  (cytosol)
   Genes: k141_25_7 or (k141_25_6 and k141_25_7)

Mannitol Metabolism
1. Mannitol dehydrogenase (fructose) (MNLDH2), EC 1.1.1.11, 1.1.1.67
   D-Mannitol + NAD+ → D-Fructose + H+ + NADH  (cytosol)
   Genes: k141_34_39
2. Mannitol dehydrogenase (MNLDHr), EC 1.1.1.255
   D-Mannitol + NAD+ ⇌ H+ + D-Mannose + NADH  (cytosol)
   Genes: k141_34_39

Sulfur metabolism
1. Metanesulfonate reductase  NADPH2 (MSULR), EC 1.8.2.2
   Methanethiol + 3 H2O + 3 NADP+ ⇌ 4 H+ + Methanesulfonate + 3 NADPH  (cytosol)
2. PAPSSH, EC 3.6.2.2
   2 H+ + Adenosine 3',5'-bisphosphate + Sulfate ⇌ H2O + 3'-Phosphoadenylyl sulfate  (cytosol)

Channel-type facilitator
1. Nitrite transport, extracellular (NARK)
   Nitrite [cytosol] ⇌ Nitrite [extracellular space]
2. Cation Diffusion Facilitator (Cdf) Tcdb:2.A.4.2.3 (r2465_1)
   Zinc [extracellular space] → Zinc [cytosol]
   Genes: k141_0_157

Other
1. Ammomnium proton dissociation (NH3c)
   H+ + Ammonia ⇌ Ammonium  (cytosol)
   Genes: none (spontaneous)

NO3 transport
1. Nitrate transport, extracellular (NO3t)
   Nitrate [extracellular space] ⇌ Nitrate [cytosol]

Biomass and maintenance functions
1. Nucleoside-triphosphatase (ATP) (NTP1), EC 3.6.1.15, 3.6.1.3, 3.6.1.5, 3.6.1.8, 3.6.3.1, 3.6.3.10, 3.6.3.11, 3.6.3.12, 3.6.3.14, 3.6.3.15, 3.6.3.16, 3.6.3.17, 3.6.3.18, 3.6.3.19, 3.6.3.2, 3.6.3.20, 3.6.3.21, 3.6.3.22, 3.6.3.23, 3.6.3.24, 3.6.3.25, 3.6.3.26, 3.6.3.27, 3.6.3.28, 3.6.3.29, 3.6.3.3, 3.6.3.30, 3.6.3.31, 3.6.3.32, 3.6.3.33, 3.6.3.34, 3.6.3.35, 3.6.3.36, 3.6.3.37, 3.6.3.38, 3.6.3.39, 3.6.3.4, 3.6.3.40, 3.6.3.41, 3.6.3.42, 3.6.3.43, 3.6.3.44, 3.6.3.46, 3.6.3.47, 3.6.3.48, 3.6.3.49, 3.6.3.5, 3.6.3.50, 3.6.3.51, 3.6.3.52, 3.6.3.53, 3.6.3.54, 3.6.3.6, 3.6.3.7, 3.6.3.8, 3.6.3.9, 3.6.4.1, 3.6.4.10, 3.6.4.11, 3.6.4.12, 3.6.4.13, 3.6.4.2, 3.6.4.3, 3.6.4.4, 3.6.4.5, 3.6.4.6, 3.6.4.7, 3.6.4.8, 3.6.4.9
   ATP + H2O → ADP + H+ + Phosphate  (cytosol)
   Genes: k141_38_176
2. ATP maintenance requirement (ATPM), EC 3.6.1.15, 3.6.1.3, 3.6.1.5
   ATP + H2O → ADP + H+ + Phosphate  (cytosol)

Nitrite metabolism
1. NTRARz
   Nitrate + Reduced thioredoxin → H2O + Nitrite + Oxidized thioredoxin  (cytosol)
   Genes: k141_18_12

ORN transport
1. Ornithine transport via ABC system (ORNabc), EC 3.6.3.21
   ATP [cytosol] + H2O [cytosol] + Ornithine [extracellular space] → ADP [cytosol] + H+ [cytosol] + Ornithine [cytosol] + Phosphate [cytosol]
   Genes: k141_39_90

TCA cycle
1. Pyruvate carboxylase (PC), EC 6.4.1.1
   ATP + Bicarbonate + Pyruvate → ADP + H+ + Oxaloacetate + Phosphate  (cytosol)
   Genes: k141_25_6
2. Pyruvate dehydrogenase (dihydrolipoamide dehydrogenase) reversible (PDHcr), EC 1.8.1.4
   Dihydrolipoamide + NAD+ → H+ + Lipoamide + NADH  (cytosol)
   Genes: k141_21_97 or k141_34_100

Gluconeogenesis
1. Pyruvate dehydrogenase (lipoamide) (PDHa), EC 1.2.4.1
   H+ + Lipoamide + Pyruvate → S-Acetyldihydrolipoamide + CO2  (cytosol)
   Genes: k141_34_100
2. Pyruvate dehydrogenase (dihydrolipoamide) reversible (PDHbr), EC 2.3.1.12, 2.3.1.168
   S-Acetyldihydrolipoamide + CoA ⇌ Acetyl-CoA + Dihydrolipoamide  (cytosol)

Vitamin B6 metabolism
1. Pyridoxamine-pyruvic transaminase (PDYXPT_c)
   Pyridoxamine + Pyruvate ⇌ L-Alanine + Pyridoxal  (cytosol)
2. Pyridoxine:NADP+ 4-oxidoreductase (PYDXOR), EC 1.1.1.65
   H+ + NADPH + Pyridoxal → NADP+ + Pyridoxine  (cytosol)
   Genes: k141_22_32

Phenylalanine metabolism
1. Phenethylamine oxidase (PEAMNO), EC 1.4.3.21, 1.4.3.22, 1.4.3.4, 1.4.3.6
   H2O + O2 + Phenethylamine → Hydrogen peroxide + Ammonium + Phenylacetaldehyde  (cytosol)

Aromatic Compounds Degradation, Phenylacetyl CoA Catabolom
1. PhenylethylalcoholPQQ oxidoreductase (PEAOpp)
   Phenylethyl alcohol + Pyrroloquinoline-quinone + H+ → Phenylacetaldehyde + Reduced pyrroloquinoline-quinone  (periplasm)

Pyruvate metabolism/TCA Reactions
1. Phosphoenolpyruvate carboxylase (PEPC)
   Bicarbonate + Phosphoenolpyruvate → Oxaloacetate + Phosphate  (cytosol)
   Genes: k141_18_21

Phosphonate and phosphate metabolism
1. PHHL2
   Phosphonoacetaldehyde + H2O + H+ + NAD+ → NADH + Phosphonoacetate  (cytosol)
   Genes: k141_21_48
2. PHHL
   H2O + Phosphonoacetate ⇌ Acetate + 3 H+ + Phosphate  (cytosol)

Calvin cycle/Pentose phosphate pathway
1. Phosphoketolase (fructose-6-phosphate utilizing) (PKETF)
   D-Fructose 6-phosphate + Phosphate → Acetyl phosphate + D-Erythrose 4-phosphate + H2O  (cytosol)
   Genes: k141_17_5

Inorganic polyphosphates metabolism
1. Polyphosphate utilization  GDP dependent (PPK50_B)
   47 GDP + Polyphosphate 50 → 47 GTP + Inorganic triphosphate  (cytosol)
   Genes: k141_48_28
2. Polyphosphate kinase  PolyP synthesis (PPK50r)
   47 ATP + Inorganic triphosphate ⇌ 47 ADP + Polyphosphate 50  (cytosol)
   Genes: k141_48_28

Translation
1. Pseudouridylate synthase (PSUDS)
   Alpha-D-Ribose 5-phosphate + Uracil → H2O + Pseudouridine 5 phosphate  (cytosol)
   Genes: k141_13_21 or k141_32_6

Raffinose Metabolism
1. Raffinose hydrolyzing enzyme (RAFH), EC 3.2.1.26
   H2O + Raffinose → D-Fructose + Melibiose  (cytosol)
   Genes: k141_13_2

Alternate Carbon source
1. Raffinose hydrolase (RAFHpp), EC 3.2.1.26
   H2O + Raffinose → D-Fructose + Melibiose  (periplasm)
   Genes: k141_13_2

Oxidoreduction of electron transfer metabolites
1. Succinyl-coA reductase (NADPH) (SSCOARy), EC 1.2.1.76
   H+ + NADPH + Succinyl-CoA ⇌ CoA + NADP+ + Succinic semialdehyde  (cytosol)
   Genes: k141_34_47

Thiamin Biosynthesis
1. THZSN
   L-Cysteine + 1-deoxy-D-xylulose + L-Tyrosine → 4-Hydroxy-benzyl alcohol + 4-Methyl-5-(2-hydroxyethyl)-thiazole + CO2 + H2O + 2 H+ + Ammonium + Pyruvate  (cytosol)
   Genes: k141_21_117

Aminosugar metabolism
1. UDP-N-acetyl-D-glucosamine 2-epimerase (Hydrolysis) (UAG2EMA), EC 3.2.1.183, 5.1.3.14, 5.1.3.7
   H2O + UDP-N-acetyl-D-glucosamine ⇌ N-Acetyl-D-mannosamine + H+ + UDP  (cytosol)
   Genes: k141_43_94 or k141_51_23
2. UDP-N-acetylglucosamine 4-epimerase (UAG4Ei), EC 5.1.3.2, 5.1.3.7
   UDP-N-acetyl-D-glucosamine ⇌ UDP-N-acetyl-D-galactosamine  (cytosol)
   Genes: k141_34_116 or k141_51_23

Peptidoglycan Metabolism
1. UDP-N-acetylglucosamine-N-acetylmuramyl-(pentapeptide)pyrophosphoryl-undecaprenol N-acetylglucosamine transferase (UAGPT2), EC 2.4.1.227
   Undecaprenyl-diphospho-N-acetylmuramoyl-L-alanyl-gamma-D-glutamyl-L-lysyl-D-alanyl-D-alanine + UDP-N-acetyl-D-glucosamine → H+ + Undecaprenyl-diphospho-N-acetylmuramoyl-(N-acetylglucosamine)-L-alanyl-gamma-D-glutamyl-L-lysyl-D-alanyl-D-alanine + UDP  (cytosol)
   Genes: k141_0_33